5-aminoimidazole ribonucleotide biosynthesis I in an organism or community that the file does not name
Subsystem of GCA_014131695.1 (dienerlab/2026_strain_course), a genome-scale metabolic model of an organism or community that the file does not name. It holds 3 reactions and 4 genes.

1. 5-phosphoribosylamine:diphosphate phospho-alpha-D-ribosyltransferase (glutamate-amidating), EC 2.4.2.14
   H2O + L-Glutamine + PRPP => PPi + H+ + L-Glutamate + 5-Phosphoribosylamine  (cytosol)
   Genes: CP036346_1_1536

2. 5-Phospho-D-ribosylamine:glycine ligase (ADP-forming), EC 6.3.4.13
   ATP + Glycine + 5-Phosphoribosylamine => Phosphate + H+ + ADP + GAR  (cytosol)
   Genes: CP036346_1_1663

3. 2-(Formamido)-N1-(5-phosphoribosyl)acetamidine cyclo-ligase (ADP-forming), EC 6.3.3.1
   ATP + 5'-Phosphoribosylformylglycinamidine => Phosphate + H+ + ADP + AIR  (cytosol)
   Genes: CP036346_1_1666 or CP036346_1_2250